CfelisWinnie (maureencarey/paradigm): Nucleotides
Organism: an organism or community that the file does not name
4 reactions and 5 genes.
The model file names no subsystems; reactions are grouped by the subsystem or pathway that their identifiers have in BiGG, VMH, KEGG or MetaCyc, so a group may be only a fragment of its pathway.

1. Sulfate adenylyltransferase (SADT), EC 2.7.7.4
   ATP + H+ + Sulfate -> Adenosine 5'-phosphosulfate + Diphosphate  (cytosol)
   Genes: CF002551.mRNA-p1 or CF003311.mRNA-p1
   Rhea 18136, 18133; KEGG R00529; MetaNetX MNXR104240

2. Nucleoside-diphosphate kinase (ATP dIDP) (NDPK10), EC 2.7.4.6
   ATP + DIDP; 2'-deoxyinosine-5'-diphosphate(3-) -> ADP + DITP(4-)  (cytosol)
   Genes: CF001507.mRNA-p1
   Rhea 30941, 30940; KEGG R03530; MetaNetX MNXR101934

3. Adenylate kinase (d form) (ADKd)
   DAMP + DATP -> 2 DADP  (cytosol)
   Genes: CF002903.mRNA-p1 or CF004185.mRNA-p1
   MetaNetX MNXR95454

4. Dinucleosidetriphosphatase (DNTP), EC 3.6.1.29
   P1,P3-Bis(5'-adenosyl) triphosphate + H2O -> ADP + AMP + 2 H+  (cytosol)
   Rhea 13895, 13893; KEGG R00187; MetaNetX MNXR96340

Genes: CF002551.mRNA-p1, CF003311.mRNA-p1, CF001507.mRNA-p1, CF002903.mRNA-p1, CF004185.mRNA-p1